One subsystem of Mada106 (Talon-Jost/SynCom), a genome-scale metabolic model of an organism or community that the file does not name: 4 reactions.

- D-glucose-6-phosphate <=> D-fructose-6-phosphate in the cytosol. D-glucose-6-phosphate aldose-ketose-isomerase (EC 5.3.1.9), no gene assigned.
- beta-D-Glucose 6-phosphate <=> D-fructose-6-phosphate in the cytosol. beta-D-Glucose 6-phosphate ketol-isomerase (EC 5.3.1.9), no gene assigned.
- D-glucose-6-phosphate <=> beta-D-Glucose 6-phosphate in the cytosol. alpha-D-Glucose 6-phosphate ketol-isomerase (EC 5.3.1.9), no gene assigned.
- 6-O-phosphonato-alpha-D-glucopyranose <=> 6-O-phosphonato-beta-D-fructofuranose in the cytosol. alpha-D-Glucose 6-phosphate ketol-isomerase (EC 5.3.1.9), no gene assigned.

Subsystem: 1,5-anhydrofructose degradation